Path2Models BMID000000141882: Propanoate metabolism
Organism: Bacteroides salanitronis (strain DSM 18170 / JCM 13567 / BL78)
10 reactions and 12 genes.
The model assigns no subsystems; reactions are grouped by the KEGG pathway of their KEGG reaction, so a group may be only a fragment of its pathway. Arrows are two-way because the pipeline did not curate directions.

- succinyl-CoA(5-) ⇌ (R)-methylmalonyl-CoA(5-) in the intracellular. (R)-Methylmalonyl-CoA CoA-carbonylmutase (EC 5.4.99.2), encoded by Bacsa_0551 or Bacsa_0553.
- (R)-methylmalonyl-CoA(5-) ⇌ (S)-methylmalonyl-CoA(5-) in the intracellular. Methylmalonyl-CoA epimerase (EC 5.1.99.1), encoded by Bacsa_2931.
- H(+) + NADH(2-) + (S)-lactaldehyde ⇌ propane-1,2-diol + NAD(+) in the intracellular. Propane-1,2-diol:NAD+ oxidoreductase (EC 1.1.1.77), encoded by Bacsa_2637.
- H(+) + NADH(2-) + propanal ⇌ propan-1-ol + NAD(+) in the intracellular. Propane-1,3-diol:NAD+ 1-oxidoreductase (EC 1.1.1.1, 1.1.1.202), encoded by MetaCyc_GHA0_1335_MONOMER or MetaCyc_GHA0_2555_MONOMER.
- H(+) + malonyl-CoA(5-) + ADP + phosphate ⇌ acetyl-CoA(4-) + ATP + bicarbonate in the intracellular. Acetyl-CoA:carbon-dioxide ligase (ADP-forming) (EC 6.4.1.2), encoded by Bacsa_0811.
- H(+) + ATP + propionate ⇌ diphosphate(3-) + propanoyl-AMP(1-) in the intracellular. ATP:propanoate adenylyltransferase (EC 2.8.3.1, 6.2.1.1, 6.2.1.17), encoded by Bacsa_1885.
- H(+) + AMP + propionyl-CoA(4-) ⇌ CoA + propanoyl-AMP(1-) in the intracellular. Propionyladenylate:CoA propionyltransferase (EC 6.2.1.1, 6.2.1.17), encoded by Bacsa_1885.
- ATP + propionate ⇌ propanoyl phosphate + ADP in the intracellular. ATP:propanoate phosphotransferase (EC 2.7.2.1, 2.7.2.15), encoded by Bacsa_1729 or MetaCyc_GHA0_1841_MONOMER.
- CoA + propanoyl phosphate ⇌ propionyl-CoA(4-) + phosphate in the intracellular. propanoyl-CoA:phosphate propanoyltransferase (EC 2.3.1.8, 2.3.1.n10), encoded by Bacsa_1728.
- formate + propionyl-CoA(4-) ⇌ CoA + 2-oxobutanoate in the intracellular. propanoyl-CoA:formate C-propanoyltransferase (EC 2.3.1.54), encoded by Bacsa_0231.

Genes: Bacsa_0551, Bacsa_0553, Bacsa_2931, Bacsa_2637, Bacsa_0811, Bacsa_1728, Bacsa_0231, Bacsa_1885, Bacsa_1729, MetaCyc_GHA0_1841_MONOMER, MetaCyc_GHA0_1335_MONOMER, MetaCyc_GHA0_2555_MONOMER